1232452.0 (lanl/friendlyNets): glycine biosynthesis II
Organism: Clostridiales bacterium VE202-14
3 reactions.
The model file names no subsystems; reactions are grouped by the subsystem or pathway that their identifiers have in BiGG, VMH, KEGG or MetaCyc, so a group may be only a fragment of its pathway.

reaction | equation | compartment | EC | gene rule | PMID
RXN-8629 | DIHYDROLIPOYL-GCVH + NAD -> PROTEIN-LIPOYLLYSINE + NADH + H+ | cytosol | 1.8.1.4 | - | -
glycine:H-protein-lipoyllysine oxidoreductase (decarboxylating, acceptor-amino-methylating) | Glycine + H+ + PROTEIN-LIPOYLLYSINE -> CO2 + AMINOMETHYLDIHYDROLIPOYL-GCVH | cytosol | 1.4.4.2 | - | -
[protein]-8-S-aminomethyldihydrolipoyllysine:tetrahydrofolate aminomethyltransferase (ammonia-forming) | AMINOMETHYLDIHYDROLIPOYL-GCVH + Tetrahydrofolate -> NH3 + 5-10-Methylenetetrahydrofolate + DIHYDROLIPOYL-GCVH | cytosol | 2.1.2.10 | - | -